SRR9206505.asm1 (Gibbons-Lab/2021_microbiome_course_data): Transport, Inner Membrane (part 2 of 2)
Organism: an organism or community that the file does not name
226 reactions and 84 genes.
The model file names no subsystems; reactions are grouped by the subsystem or pathway that their identifiers have in BiGG, VMH, KEGG or MetaCyc, so a group may be only a fragment of its pathway.

- M-Xylene [periplasm] ⇌ M-Xylene [cytosol]. Passive diffusion, no gene assigned. MetaNetX MNXR101794.
- Nitrogen [periplasm] ⇌ Nitrogen [cytosol]. Nitrogen exchange, diffusion (periplasm), no gene assigned. MetaNetX MNXR101799.
- H+ [periplasm] + Ammonium [cytosol] → H+ [cytosol] + Ammonium [periplasm]. Ammonia transport out via proton antiport, encoded by k141_8_284.
- ATP [cytosol] + H2O [cytosol] + Nitrate [periplasm] → ADP [cytosol] + H+ [cytosol] + Nitrate [cytosol] + Phosphate [cytosol]. Nitrate transport via ABC system (periplasm) (EC 3.6.3.26), encoded by k141_31_467 or k141_4_59 or k141_61_22. Rhea 13181, 13182; MetaNetX MNXR101991.
- H+ [periplasm] + Nitrate [periplasm] → H+ [cytosol] + Nitrate [cytosol]. Nitrate transport in via proton symport (periplasm), encoded by k141_72_68. MetaNetX MNXR101993.
- ATP [cytosol] + H2O [cytosol] + 1,2-didodecanoyl-sn-glycerol 3-phosphate [cytosol] → ADP [cytosol] + H+ [cytosol] + 1,2-didodecanoyl-sn-glycerol 3-phosphate [periplasm] + Phosphate [cytosol]. Phosphatidate transport via ABC system (n-C12:0, periplasm), encoded by k141_31_45. MetaNetX MNXR102304.
- ATP [cytosol] + H2O [cytosol] + 1,2-ditetradecanoyl-sn-glycerol 3-phosphate [cytosol] → ADP [cytosol] + H+ [cytosol] + 1,2-ditetradecanoyl-sn-glycerol 3-phosphate [periplasm] + Phosphate [cytosol]. Phosphatidate transport via ABC system (n-C14:0, periplasm), encoded by k141_31_45. MetaNetX MNXR102305.
- ATP [cytosol] + H2O [cytosol] + 1,2-ditetradec-7-enoyl-sn-glycerol 3-phosphate [cytosol] → ADP [cytosol] + H+ [cytosol] + 1,2-ditetradec-7-enoyl-sn-glycerol 3-phosphate [periplasm] + Phosphate [cytosol]. Phosphatidate transport via ABC system (n-C14:1, periplasm), encoded by k141_31_45. MetaNetX MNXR102306.
- ATP [cytosol] + H2O [cytosol] + 1,2-dihexadecanoyl-sn-glycerol 3-phosphate [cytosol] → ADP [cytosol] + H+ [cytosol] + 1,2-dihexadecanoyl-sn-glycerol 3-phosphate [periplasm] + Phosphate [cytosol]. Phosphatidate transport via ABC system (n-C16:0, periplasm), encoded by k141_31_45. MetaNetX MNXR102307.
- ATP [cytosol] + H2O [cytosol] + 1,2-dihexadec-9-enoyl-sn-glycerol 3-phosphate [cytosol] → ADP [cytosol] + H+ [cytosol] + 1,2-dihexadec-9-enoyl-sn-glycerol 3-phosphate [periplasm] + Phosphate [cytosol]. Phosphatidate transport via ABC system (n-C16:1, periplasm), encoded by k141_31_45. MetaNetX MNXR102308.
- ATP [cytosol] + H2O [cytosol] + 1,2-dioctadecanoyl-sn-glycerol 3-phosphate [cytosol] → ADP [cytosol] + H+ [cytosol] + 1,2-dioctadecanoyl-sn-glycerol 3-phosphate [periplasm] + Phosphate [cytosol]. Phosphatidate transport via ABC system (n-C18:0, periplasm), encoded by k141_31_45. MetaNetX MNXR102309.
- ATP [cytosol] + H2O [cytosol] + 1,2-dioctadec-11-enoyl-sn-glycerol 3-phosphate [cytosol] → ADP [cytosol] + H+ [cytosol] + 1,2-dioctadec-11-enoyl-sn-glycerol 3-phosphate [periplasm] + Phosphate [cytosol]. Phosphatidate transport via ABC system (n-C18:1, periplasm), encoded by k141_31_45. MetaNetX MNXR102310.
- ATP [cytosol] + H2O [cytosol] + Phosphatidylethanolamine (didodecanoyl, n-C12:0) [cytosol] → ADP [cytosol] + H+ [cytosol] + Phosphatidylethanolamine (didodecanoyl, n-C12:0) [periplasm] + Phosphate [cytosol]. Phosphatidylethanolamine transport via ABC system (n-C12:0, periplasm), encoded by k141_31_45. MetaNetX MNXR102441.
- ATP [cytosol] + H2O [cytosol] + Phosphatidylethanolamine (ditetradecanoyl, n-C14:0) [cytosol] → ADP [cytosol] + H+ [cytosol] + Phosphatidylethanolamine (ditetradecanoyl, n-C14:0) [periplasm] + Phosphate [cytosol]. Phosphatidylethanolamine transport via ABC system (n-C14:0, periplasm), encoded by k141_31_45. MetaNetX MNXR102442.
- ATP [cytosol] + H2O [cytosol] + Phosphatidylethanolamine (ditetradec-7-enoyl, n-C14:1) [cytosol] → ADP [cytosol] + H+ [cytosol] + Phosphatidylethanolamine (ditetradec-7-enoyl, n-C14:1) [periplasm] + Phosphate [cytosol]. Phosphatidylethanolamine transport via ABC system (n-C14:1, periplasm), encoded by k141_31_45. MetaNetX MNXR102443.
- ATP [cytosol] + H2O [cytosol] + Phosphatidylethanolamine (dihexadec-9enoyl, n-C16:1) [cytosol] → ADP [cytosol] + H+ [cytosol] + Phosphatidylethanolamine (dihexadec-9enoyl, n-C16:1) [periplasm] + Phosphate [cytosol]. Phosphatidylethanolamine transport via ABC system (n-C16:1, periplasm), encoded by k141_31_45. MetaNetX MNXR102445.
- ATP [cytosol] + H2O [cytosol] + Phosphatidylethanolamine (dioctadecanoyl, n-C18:0) [cytosol] → ADP [cytosol] + H+ [cytosol] + Phosphatidylethanolamine (dioctadecanoyl, n-C18:0) [periplasm] + Phosphate [cytosol]. Phosphatidylethanolamine transport via ABC system (n-C18:0, periplasm), encoded by k141_31_45. MetaNetX MNXR102450.
- ATP [cytosol] + H2O [cytosol] + Phosphatidylethanolamine (dioctadec-11-enoyl, n-C18:1) [cytosol] → ADP [cytosol] + H+ [cytosol] + Phosphatidylethanolamine (dioctadec-11-enoyl, n-C18:1) [periplasm] + Phosphate [cytosol]. Phosphatidylethanolamine transport via ABC system (n-C18:1, periplasm), encoded by k141_31_45. MetaNetX MNXR102459.
- ATP [cytosol] + H2O [cytosol] + Phosphatidylglycerol (didodecanoyl, n-C12:0) [cytosol] → ADP [cytosol] + H+ [cytosol] + Phosphatidylglycerol (didodecanoyl, n-C12:0) [periplasm] + Phosphate [cytosol]. Phosphatidylglycerol transport via ABC system (n-C12:0, periplasm), encoded by k141_31_45. MetaNetX MNXR102516.
- ATP [cytosol] + H2O [cytosol] + Phosphatidylglycerol (ditetradecanoyl, n-C14:0) [cytosol] → ADP [cytosol] + H+ [cytosol] + Phosphatidylglycerol (ditetradecanoyl, n-C14:0) [periplasm] + Phosphate [cytosol]. Phosphatidylglycerol transport via ABC system (n-C14:0, periplasm), encoded by k141_31_45. MetaNetX MNXR102517.
- ATP [cytosol] + H2O [cytosol] + Phosphatidylglycerol (ditetradec-7-enoyl, n-C14:1) [cytosol] → ADP [cytosol] + H+ [cytosol] + Phosphatidylglycerol (ditetradec-7-enoyl, n-C14:1) [periplasm] + Phosphate [cytosol]. Phosphatidylglycerol transport via ABC system (n-C14:1, periplasm), encoded by k141_31_45. MetaNetX MNXR102518.
- ATP [cytosol] + H2O [cytosol] + Phosphatidylglycerol (dihexadecanoyl, n-C16:0) [cytosol] → ADP [cytosol] + H+ [cytosol] + Phosphatidylglycerol (dihexadecanoyl, n-C16:0) [periplasm] + Phosphate [cytosol]. Phosphatidylglycerol transport via ABC system (n-C16:0, periplasm), encoded by k141_31_45. MetaNetX MNXR102519.
- ATP [cytosol] + H2O [cytosol] + Phosphatidylglycerol (dihexadec-9-enoyl, n-C16:1) [cytosol] → ADP [cytosol] + H+ [cytosol] + Phosphatidylglycerol (dihexadec-9-enoyl, n-C16:1) [periplasm] + Phosphate [cytosol]. Phosphatidylglycerol transport via ABC system (n-C16:1, periplasm), encoded by k141_31_45. MetaNetX MNXR102520.
- ATP [cytosol] + H2O [cytosol] + Phosphatidylglycerol (dioctadecanoyl, n-C18:0) [cytosol] → ADP [cytosol] + H+ [cytosol] + Phosphatidylglycerol (dioctadecanoyl, n-C18:0) [periplasm] + Phosphate [cytosol]. Phosphatidylglycerol transport via ABC system (n-C18:0, periplasm), encoded by k141_31_45. MetaNetX MNXR102521.
- ATP [cytosol] + H2O [cytosol] + Phosphatidylglycerol (dioctadec-11-enoyl, n-C18:1) [cytosol] → ADP [cytosol] + H+ [cytosol] + Phosphatidylglycerol (dioctadec-11-enoyl, n-C18:1) [periplasm] + Phosphate [cytosol]. Phosphatidylglycerol transport via ABC system (n-C18:1, periplasm), encoded by k141_31_45. MetaNetX MNXR102524.
- ATP [cytosol] + H2O [cytosol] + Phosphatidylglycerophosphate (didodecanoyl, n-C12:0) [cytosol] → ADP [cytosol] + H+ [cytosol] + Phosphatidylglycerophosphate (didodecanoyl, n-C12:0) [periplasm] + Phosphate [cytosol]. Phosphatidylglycerophosphate transport via ABC system (n-C12:0, periplasm), encoded by k141_31_45. MetaNetX MNXR102550.
- ATP [cytosol] + H2O [cytosol] + Phosphatidylglycerophosphate (ditetradecanoyl, n-C14:0) [cytosol] → ADP [cytosol] + H+ [cytosol] + Phosphatidylglycerophosphate (ditetradecanoyl, n-C14:0) [periplasm] + Phosphate [cytosol]. Phosphatidylglycerophosphate transport via ABC system (n-C14:0, periplasm), encoded by k141_31_45. MetaNetX MNXR102551.
- ATP [cytosol] + H2O [cytosol] + Phosphatidylglycerophosphate (ditetradec-7-enoyl, n-C14:1) [cytosol] → ADP [cytosol] + H+ [cytosol] + Phosphatidylglycerophosphate (ditetradec-7-enoyl, n-C14:1) [periplasm] + Phosphate [cytosol]. Phosphatidylglycerophosphate transport via ABC system (n-C14:1, periplasm), encoded by k141_31_45. MetaNetX MNXR102552.
- ATP [cytosol] + H2O [cytosol] + Phosphatidylglycerophosphate (dihexadecanoyl, n-C16:0) [cytosol] → ADP [cytosol] + H+ [cytosol] + Phosphatidylglycerophosphate (dihexadecanoyl, n-C16:0) [periplasm] + Phosphate [cytosol]. Phosphatidylglycerophosphate transport via ABC system (n-C16:0, periplasm), encoded by k141_31_45. MetaNetX MNXR102553.
- ATP [cytosol] + H2O [cytosol] + Phosphatidylglycerophosphate (dihexadec-9-enoyl, n-C16:1) [cytosol] → ADP [cytosol] + H+ [cytosol] + Phosphatidylglycerophosphate (dihexadec-9-enoyl, n-C16:1) [periplasm] + Phosphate [cytosol]. Phosphatidylglycerophosphate transport via ABC system (n-C16:1, periplasm), encoded by k141_31_45. MetaNetX MNXR102554.
- ATP [cytosol] + H2O [cytosol] + Phosphatidylglycerophosphate (dioctadecanoyl, n-C18:0) [cytosol] → ADP [cytosol] + H+ [cytosol] + Phosphatidylglycerophosphate (dioctadecanoyl, n-C18:0) [periplasm] + Phosphate [cytosol]. Phosphatidylglycerophosphate transport via ABC system (n-C18:0, periplasm), encoded by k141_31_45. MetaNetX MNXR102555.
- ATP [cytosol] + H2O [cytosol] + Phosphatidylglycerophosphate (dioctadec-11-enoyl, n-C18:1) [cytosol] → ADP [cytosol] + H+ [cytosol] + Phosphatidylglycerophosphate (dioctadec-11-enoyl, n-C18:1) [periplasm] + Phosphate [cytosol]. Phosphatidylglycerophosphate transport via ABC system (n-C18:1, periplasm), encoded by k141_31_45. MetaNetX MNXR102558.
- 3 Sodium [periplasm] + Phosphate [periplasm] → 3 Sodium [cytosol] + Phosphate [cytosol]. Phosphate transport in via three Na+ symporter (periplasm), encoded by k141_66_87. MetaNetX MNXR102874.
- H2O [cytosol] + Diphosphate [cytosol] → H+ [periplasm] + 2 Phosphate [cytosol]. Inorganic diphosphatase (one proton translocation) (periplasm) (EC 3.6.1.1), encoded by k141_31_75. Rhea 24576, 24577; KEGG R00004; MetaNetX MNXR100808.
- ATP [cytosol] + H2O [cytosol] + L-Prolinylglycine [periplasm] → ADP [cytosol] + H+ [cytosol] + Phosphate [cytosol] + L-Prolinylglycine [cytosol]. L-Prolinylglycine (Pro-Gly) transport via ABC system (periplasm), encoded by k141_61_22. MetaNetX MNXR103190.
- ATP [cytosol] + H2O [cytosol] + L-Proline [periplasm] → ADP [cytosol] + H+ [cytosol] + Phosphate [cytosol] + L-Proline [cytosol]. L-proline transport via ABC system (periplasm), encoded by k141_17_136 or k141_35_13 or k141_66_61 or (k141_35_13 and k141_35_14). Rhea 29815, 29816; MetaNetX MNXR103210.
- ATP [cytosol] + H2O [cytosol] + Putrescine [periplasm] → ADP [cytosol] + H+ [cytosol] + Phosphate [cytosol] + Putrescine [cytosol]. Putrescine transport via ABC system (periplasm) (EC 3.6.3.31), encoded by k141_8_11 or k141_8_13 or (k141_4_59 and k141_8_13) or (k141_8_11 and k141_8_12) or (k141_8_11 and k141_8_13) or (k141_31_69 and k141_8_12 and k141_8_13) or (k141_4_59 and k141_8_12 and k141_8_13) or (k141_8_11 and k141_8_12 and k141_8_13). Rhea 29995, 29996; MetaNetX MNXR103338.
- P-methyltoluene [periplasm] → P-methyltoluene [cytosol]. P methyltoluene passive diffusion, no gene assigned. MetaNetX MNXR103388.
- 3 Hydroxypentanoic acid [periplasm] ⇌ 3 Hydroxypentanoic acid [cytosol]. R 3 Hydroxy acid transport diffusion C50   periplasm, no gene assigned.
- 3 hydroxyheptanoic acid [periplasm] ⇌ 3 hydroxyheptanoic acid [cytosol]. R 3 Hydroxy acid transport diffusion C70   periplasm, no gene assigned.
- 3 Hydroxy 10 phenyldecanoic acid [periplasm] ⇌ 3 Hydroxy 10 phenyldecanoic acid [cytosol]. R 3 Hydroxyphenyl acid transport diffusion C100   periplasm, no gene assigned.
- 3 Hydroxy 5 phenylpentanoic acic [periplasm] ⇌ 3 Hydroxy 5 phenylpentanoic acic [cytosol]. R 3 Hydroxyphenyl acid transport diffusion C50   periplasm, no gene assigned.
- 3 Hydroxy 6 phenylhexanoic acid [periplasm] ⇌ 3 Hydroxy 6 phenylhexanoic acid [cytosol]. R 3 Hydroxyphenyl acid transport diffusion C60   periplasm, no gene assigned.
- 3 Hydroxy 7 phenylheptanoic acid [periplasm] ⇌ 3 Hydroxy 7 phenylheptanoic acid [cytosol]. R 3 Hydroxyphenyl acid transport diffusion C70   periplasm, no gene assigned.
- 3 Hydroxy 8 phenyloctanoic acid [periplasm] ⇌ 3 Hydroxy 8 phenyloctanoic acid [cytosol]. R 3 Hydroxyphenyl acid transport diffusion C80   periplasm, no gene assigned.
- 3 Hydroxy 9 phenylnonanoic acid [periplasm] ⇌ 3 Hydroxy 9 phenylnonanoic acid [cytosol]. R 3 Hydroxyphenyl acid transport diffusion C90   periplasm, no gene assigned.
- ATP [cytosol] + H2O [cytosol] + D-Ribose [periplasm] → ADP [cytosol] + H+ [cytosol] + Phosphate [cytosol] + D-Ribose [cytosol]. D-ribose transport via ABC system (periplasm) (EC 3.6.3.17), encoded by k141_16_93 or k141_8_158. Rhea 29903, 29904; MetaNetX MNXR104034.
- H+ [periplasm] + L-Rhamnose [periplasm] → H+ [cytosol] + L-Rhamnose [cytosol]. L-rhamnose transport via proton symport (periplasm), encoded by k141_31_418. Rhea 29947, 29948; MetaNetX MNXR104041.
- ATP [cytosol] + H2O [cytosol] + Salmochelin-S4 [cytosol] → ADP [cytosol] + H+ [cytosol] + Phosphate [cytosol] + Salmochelin-S4 [periplasm]. Salmochelin S4 transport via ABC system periplasm, encoded by k141_31_45. MetaNetX MNXR104260.
- ATP [cytosol] + H2O [cytosol] + Sulfite [periplasm] → ADP [cytosol] + H+ [cytosol] + Phosphate [cytosol] + Sulfite [cytosol]. Sulfite transport via ABC system (periplasm), encoded by k141_4_59 or k141_5_8. MetaNetX MNXR104458.
- Sodium [periplasm] + Sulfate [periplasm] → Sodium [cytosol] + Sulfate [cytosol]. Sulfate transport via sodium symport, encoded by k141_8_93.
- Phosphoenolpyruvate [cytosol] + Sucrose [periplasm] → Pyruvate [cytosol] + Sucrose 6-phosphate [cytosol]. Sucrose transport via PEP:Pyr  (periplasm), encoded by k141_8_255. MetaNetX MNXR104643.
- 3 H+ [periplasm] + D-tartrate [periplasm] → 3 H+ [cytosol] + D-tartrate [cytosol]. D-tartrate transport via proton symport (3 H) (periplasm), encoded by k141_58_412. MetaNetX MNXR104725.
- H+ [periplasm] + Thymidine [periplasm] → H+ [cytosol] + Thymidine [cytosol]. Thymidine transport in via proton symport (periplasm), encoded by k141_41_7. Rhea 29955, 29956; MetaNetX MNXR104818.
- ATP [cytosol] + H2O [cytosol] + L-Threonine [periplasm] → ADP [cytosol] + H+ [cytosol] + Phosphate [cytosol] + L-Threonine [cytosol]. L-threonine transport via ABC system (periplasm), encoded by k141_5_6 or (k141_5_6 and k141_8_158). MetaNetX MNXR104849.
- 2 4 6 Trinitrotoluene [periplasm] → 2 4 6 Trinitrotoluene [cytosol]. Trinitrotoluene transport via diffusion  periplasm to cytosol  irreversible, no gene assigned.
- Toluene [periplasm] → Toluene [cytosol]. Toluene transport via diffusion, no gene assigned. MetaNetX MNXR104917.
- Phosphoenolpyruvate [cytosol] + Trehalose [periplasm] → Pyruvate [cytosol] + Alpha,alpha'-Trehalose 6-phosphate [cytosol]. Trehalose transport via PEP:Pyr PTS (periplasm) (EC 2.7.1.69), encoded by k141_8_255. MetaNetX MNXR104931.
- H+ [periplasm] + Tetracycline [periplasm] → H+ [cytosol] + Tetracycline [cytosol]. Tetracycline transport, no gene assigned.
- H+ [periplasm] + Uracil [periplasm] → H+ [cytosol] + Uracil [cytosol]. Uracil transport in via proton symport (periplasm), encoded by k141_23_70 or k141_8_285. Rhea 29239, 29240; MetaNetX MNXR105148.
- Urea [periplasm] ⇌ Urea [cytosol]. Urea transport via facilitate diffusion (periplasm), encoded by k141_26_58. Rhea 32799, 32800; MetaNetX MNXR105156.
- H+ [periplasm] + Uridine [periplasm] → H+ [cytosol] + Uridine [cytosol]. Uridine transport in via proton symport (periplasm), encoded by k141_41_7. Rhea 29951, 29952; MetaNetX MNXR105166.
- ATP [cytosol] + H2O [cytosol] + L-Valine [periplasm] → ADP [cytosol] + H+ [cytosol] + Phosphate [cytosol] + L-Valine [cytosol]. L-valine transport via ABC system (periplasm), encoded by k141_5_6 or k141_66_61 or k141_73_82 or (k141_17_136 and k141_5_6) or (k141_5_6 and k141_8_158). Rhea 29803, 29804; MetaNetX MNXR105187.
- H+ [periplasm] + Xanthine [periplasm] → H+ [cytosol] + Xanthine [cytosol]. Xanthine transport in via proton symport (periplasm), encoded by k141_23_70 or k141_8_285. Rhea 29663, 29664; MetaNetX MNXR105227.
- H+ [periplasm] + Xanthosine [periplasm] → H+ [cytosol] + Xanthosine [cytosol]. Xanthosine transport via proton symport (periplasm), encoded by k141_41_7. Rhea 28939, 28940; MetaNetX MNXR105246.
- H+ [periplasm] + D-Xylose [periplasm] → H+ [cytosol] + D-Xylose [cytosol]. D-xylose transport in via proton symport (periplasm), encoded by k141_58_165 or k141_61_145 or k141_65_111. Rhea 28959, 28960; MetaNetX MNXR105271.
- 4-Hydroxybenzoate [cytosol] + H+ [periplasm] → 4-Hydroxybenzoate [periplasm] + H+ [cytosol]. 4-hydroxybenzoate transport out via antiporter, encoded by k141_58_372.
- 4-Hydroxybenzoate [periplasm] + H+ [periplasm] → 4-Hydroxybenzoate [cytosol] + H+ [cytosol]. UHBZ1t LPAREN pp RPAREN, no gene assigned. MetaNetX MNXR105109.
- ATP [cytosol] + H2O [cytosol] + (2R,4S)-2-methyl-2,3,3,4-tetrahydroxytetrahydrofuran [periplasm] → ADP [cytosol] + H+ [cytosol] + (2R,4S)-2-methyl-2,3,3,4-tetrahydroxytetrahydrofuran [cytosol] + Phosphate [cytosol]. Autoinducer-2 ABC transporter, encoded by k141_8_158.
- (2R,4S)-2-methyl-2,3,3,4-tetrahydroxytetrahydrofuran [cytosol] → (2R,4S)-2-methyl-2,3,3,4-tetrahydroxytetrahydrofuran [periplasm]. Quorum signal AI-2 exporter, no gene assigned.
- L-Arabinose [periplasm] + H+ [periplasm] → L-Arabinose [cytosol] + H+ [cytosol]. L-arabinose transport via proton symport (periplasm), encoded by k141_17_99 or k141_65_111. MetaNetX MNXR95936.
- L-Arabinose [cytosol] + H+ [periplasm] → L-Arabinose [periplasm] + H+ [cytosol]. L-arabinose transport via proton antiport (periplasm), encoded by k141_66_131. MetaNetX MNXR95937.
- Arsenate [periplasm] + H+ [periplasm] → Arsenate [cytosol] + H+ [cytosol]. Arsenate reversible transport via symport (periplasm), encoded by k141_40_46. MetaNetX MNXR96074.
- Arsenate [cytosol] + Sodium [periplasm] → Arsenate [periplasm] + Sodium [cytosol]. Arsenate transporter via sodium antiport (periplasm), no gene assigned. MetaNetX MNXR96075.
- 1,5-Diaminopentane [cytosol] + H+ [periplasm] + L-Lysine [periplasm] → 1,5-Diaminopentane [periplasm] + H+ [cytosol] + L-Lysine [cytosol]. Lysine/Cadaverine antiporter (periplasm), no gene assigned. MetaNetX MNXR96445.
- H+ [periplasm] + L-Lysine [cytosol] → H+ [cytosol] + L-Lysine [periplasm]. L-lysine transport out via proton antiport (cytoplasm to periplasm), encoded by k141_8_330. MetaNetX MNXR101267.
- Cadmium [cytosol] + H+ [periplasm] + Potassium [periplasm] → Cadmium [periplasm] + H+ [cytosol] + Potassium [cytosol]. Cadmium (Cd+2) transport out via proton antiport (periplasm), encoded by k141_72_173 or (k141_16_95 and k141_8_279). MetaNetX MNXR96498.
- Potassium [cytosol] + Ammonium [periplasm] → Potassium [periplasm] + Ammonium [cytosol]. Ammonium transport out via K+ antiport (periplasm), encoded by k141_8_100. MetaNetX MNXR101952.
- Co2+ [cytosol] + H+ [periplasm] + Potassium [periplasm] → Co2+ [periplasm] + H+ [cytosol] + Potassium [cytosol]. Cobalt transport out via proton antiporter (periplasm), encoded by k141_72_173 or (k141_16_95 and k141_8_279). MetaNetX MNXR96822.
- Fe2+ [cytosol] + H+ [periplasm] + Potassium [periplasm] → Fe2+ [periplasm] + H+ [cytosol] + Potassium [cytosol]. Iron(II) transport out via antiport (periplasm), encoded by k141_72_173 or (k141_16_95 and k141_8_279). MetaNetX MNXR99507.
- Fe2+ [periplasm] + GTP [cytosol] + H2O [cytosol] → Fe2+ [cytosol] + GDP [cytosol] + H+ [cytosol] + Phosphate [cytosol]. Iron (II) transport via ABC system (GTP) (periplasm), encoded by k141_73_148. MetaNetX MNXR99502.
- ATP [cytosol] + H2O [cytosol] + Potassium [periplasm] → ADP [cytosol] + H+ [periplasm] + Potassium [cytosol] + Phosphate [cytosol]. H+/K+ gastric/non-gastric P-ATPase and ABC ATPase (periplasm) (EC 3.6.3.10, 3.6.3.12), encoded by k141_44_15 and k141_44_16 and k141_44_17. Rhea 16777, 16778; MetaNetX MNXR100657.
- H+ [periplasm] + Potassium [periplasm] + Nickel [cytosol] → H+ [cytosol] + Potassium [cytosol] + Nickel [periplasm]. Nickel transport out via antiport (periplasm), encoded by k141_72_173 or (k141_16_95 and k141_8_279). MetaNetX MNXR101957.
- H+ [periplasm] + Potassium [periplasm] + Zinc [cytosol] → H+ [cytosol] + Potassium [cytosol] + Zinc [periplasm]. Zinc transport out via antiport (periplasm), encoded by k141_72_173 or (k141_16_95 and k141_8_279). MetaNetX MNXR105279.
- ATP [cytosol] + D-Carnitine [periplasm] + H2O [cytosol] → ADP [cytosol] + D-Carnitine [cytosol] + H+ [cytosol] + Phosphate [cytosol]. D-carnitine transport via ABC system (periplasm), encoded by k141_35_13 and k141_35_14. MetaNetX MNXR96902.
- D-Carnitine [cytosol] + L-Carnitine [periplasm] → D-Carnitine [periplasm] + L-Carnitine [cytosol]. L-carnitine/D-carnitine antiporter (periplasm), no gene assigned. MetaNetX MNXR96909.
- ATP [cytosol] + Chromate [periplasm] + H2O [cytosol] → ADP [cytosol] + Chromate [cytosol] + H+ [cytosol] + Phosphate [cytosol]. Chromate transport via ABC system (periplasm), encoded by k141_4_59 or k141_5_8. MetaNetX MNXR96912.
- Chromate [cytosol] + H+ [periplasm] → Chromate [periplasm] + H+ [cytosol]. Chromate transport out via proton antiport (cytoplasm to periplasm), encoded by k141_58_362 and k141_73_10. MetaNetX MNXR96913.
- ATP [cytosol] + L-Cysteine [cytosol] + H2O [cytosol] → ADP [cytosol] + L-Cysteine [periplasm] + H+ [cytosol] + Phosphate [cytosol]. L-cysteine export via ABC system (cytoplasm to periplasm) (EC 3.6.3.21), encoded by k141_2_19 or k141_8_61. Rhea 29783, 29784; MetaNetX MNXR97026.
- ATP [cytosol] + L-Cysteine [periplasm] + H2O [cytosol] → ADP [cytosol] + L-Cysteine [cytosol] + H+ [cytosol] + Phosphate [cytosol]. L-cysteine uptake via ABC system (periplasm) (EC 3.6.3.21), encoded by k141_31_69. Rhea 29783, 29784; MetaNetX MNXR97025.
- D Arabinose [periplasm] + H+ [periplasm] → D Arabinose [cytosol] + H+ [cytosol]. D-arabinose transport via proton symport (periplasm), encoded by k141_17_99 or k141_65_111. MetaNetX MNXR97148.
- D Arabinose [cytosol] + H+ [periplasm] → D Arabinose [periplasm] + H+ [cytosol]. D-arabinose transport via proton antiport (periplasm), encoded by k141_66_131. MetaNetX MNXR97149.
- ATP [cytosol] + Glycine betaine [periplasm] + H2O [cytosol] → ADP [cytosol] + Glycine betaine [cytosol] + H+ [cytosol] + Phosphate [cytosol]. Glycine betaine transport via ABC system (periplasm), encoded by k141_35_13 or (k141_35_13 and k141_35_14) or (k141_35_13 and k141_35_14 and k141_35_15). Rhea 32783, 32784; MetaNetX MNXR100314.
- Glycine betaine [cytosol] + H+ [periplasm] → Glycine betaine [periplasm] + H+ [cytosol]. Glycine betaine transport via proton antiport (periplasm), no gene assigned.
- Glycine [periplasm] + Sodium [periplasm] → Glycine [cytosol] + Sodium [cytosol]. Glycine transport in via sodium symport (periplasm), encoded by k141_23_67. MetaNetX MNXR100351.
- Glycine [cytosol] ⇌ Glycine [periplasm]. Glycine transport via facillitated diffusion, encoded by k141_26_58.
- Guanosine [periplasm] + H+ [periplasm] → Guanosine [cytosol] + H+ [cytosol]. Guanosine transport in via proton symport (periplasm), encoded by k141_41_7. MetaNetX MNXR100434.
- Guanosine [cytosol] + H+ [periplasm] → Guanosine [periplasm] + H+ [cytosol]. Guanosine transport out via proton antiport (periplasm), encoded by k141_54_89.
- H+ [periplasm] + Inosine [periplasm] → H+ [cytosol] + Inosine [cytosol]. Inosine transport in via proton symport (periplasm), encoded by k141_41_7. Rhea 29963, 29964; MetaNetX MNXR100850.
- H+ [periplasm] + Inosine [cytosol] → H+ [cytosol] + Inosine [periplasm]. Inosine transport out via proton antiport (perisplasm), encoded by k141_54_89.
- H+ [periplasm] + Melibiose [periplasm] → H+ [cytosol] + Melibiose [cytosol]. Melibiose transport in via symport (periplasm), encoded by k141_58_165. MetaNetX MNXR138587.
- H+ [periplasm] + Melibiose [cytosol] → H+ [cytosol] + Melibiose [periplasm]. Melibiose transport in via antiport (periplasm), encoded by k141_66_131. MetaNetX MNXR138588.
- Manganese [cytosol] → Manganese [periplasm]. Manganese transport in via permease (no H+), encoded by k141_40_113.
- H+ [periplasm] + Manganese [periplasm] → H+ [cytosol] + Manganese [cytosol]. Manganese (Mn+2) transport in via proton symport (periplasm), encoded by k141_66_275 or k141_8_239. Rhea 29007, 29008; MetaNetX MNXR101681.
- ATP [cytosol] + H2O [cytosol] + Protoheme [periplasm] → ADP [cytosol] + H+ [cytosol] + Protoheme [cytosol] + Phosphate [cytosol]. Protoheme transport via ABC system  periplasm to cytosol, encoded by k141_65_311 and k141_9_49.
- ATP [cytosol] + H2O [cytosol] + Protoheme [cytosol] → ADP [cytosol] + H+ [cytosol] + Protoheme [periplasm] + Phosphate [cytosol]. Protoheme transport via ABC system (periplasm) (EC 3.6.3.41), encoded by k141_73_82. Rhea 19261, 19262; MetaNetX MNXR102624.
- ATP [cytosol] + H2O [cytosol] + Spermidine [periplasm] → ADP [cytosol] + H+ [cytosol] + Phosphate [cytosol] + Spermidine [cytosol]. Spermidine transport via ABC system (periplasm) (EC 3.6.3.31), encoded by k141_8_11 or (k141_8_11 and k141_8_12) or (k141_8_11 and k141_8_12 and k141_8_13). Rhea 29999, 30000; MetaNetX MNXR104494.
- H+ [periplasm] + Spermidine [cytosol] → H+ [cytosol] + Spermidine [periplasm]. Spermidine transport out via proton antiport (periplasm), no gene assigned. Rhea 28735, 28736; MetaNetX MNXR104497.